Organism: Homo sapiens
Category: Metabolic

Reactions:
1. NADH + Dihydroxyacetone phosphate + Hydrogen Ion => NAD + Glycerol 3-phosphate; enzyme: Glycerol-3-phosphate dehydrogenase [NAD(+)], cytoplasmic (GPD1)
2. Octanoyl-CoA + Glycerol 3-phosphate => Coenzyme A + LPA(8:0/0:0); enzyme: Glycerol-3-phosphate acyltransferase 1, mitochondrial (GPAM)
3. LPA(8:0/0:0) + Anteisopentacosanoyl-CoA => Coenzyme A + PA(8:0/a-25:0); enzyme: 1-acyl-sn-glycerol-3-phosphate acyltransferase alpha (AGPAT1)
4. PA(8:0/a-25:0) + Water => DG(8:0/a-25:0/0:0) + Phosphate; enzyme: Phosphatidate phosphatase LPIN1 (LPIN1)
5. Palmityl-CoA + DG(8:0/a-25:0/0:0) => Coenzyme A + TG(8:0/a-25:0/16:0); enzyme: Diacylglycerol O-acyltransferase 1 (DGAT1)

Linked pathways:
Glycolysis via Dihydroxyacetone phosphate

Proteins:
Glycerol-3-phosphate acyltransferase 1, mitochondrial (GPAM, Q9HCL2); Glycerol-3-phosphate dehydrogenase [NAD(+)], cytoplasmic (GPD1, P21695); 1-acyl-sn-glycerol-3-phosphate acyltransferase alpha (AGPAT1, Q99943); Diacylglycerol O-acyltransferase 1 (DGAT1, O75907); Phosphatidate phosphatase LPIN1 (LPIN1, Q14693)

Metabolites:
Anteisopentacosanoyl-CoA; Coenzyme A; DG(8:0/a-25:0/0:0); Dihydroxyacetone phosphate; Glycerol 3-phosphate; Hydrogen Ion; LPA(8:0/0:0); NAD; NADH; Octanoyl-CoA; PA(8:0/a-25:0); Palmityl-CoA; Phosphate; TG(8:0/a-25:0/16:0); Water

Description:
A triglyceride (TG, triacylglycerol, TAG, or triacylglyceride) is an ester derived from glycerol and three fatty acids. Triglycerides are the main constituents of body fat in humans and other animals, as well as vegetable fat. They are also present in the blood to enable the bidirectional transference of adipose fat and blood glucose from the liver, and are a major component of human skin oils. (Wikipedia) De novo biosynthesis of triglycerides is also known as the phosphatidic acid pathway, and it is mainly associated with the liver and adipose tissue. All membrane-localized enzymes are coloured dark green in the image. First, dihydroxyacetone phosphate (or glycerone phosphate) from glycolysis is used by the cytosolic enzyme glycerol-3-phosphate dehydrogenase [NAD(+)] to synthesize sn-glycerol 3-phosphate. Second, the mitochondrial outer membrane enzyme glycerol-3-phosphate acyltransferase esterifies an acyl-group to the sn-1 position of sn-glycerol 3-phosphate to form 1-acyl-sn-glycerol 3-phosphate (lysophosphatidic acid or LPA). The next three steps are localized to the endoplasmic reticulum membrane. The enzyme 1-acyl-sn-glycerol-3-phosphate acyltransferase converts LPA into phosphatidic acid (1,2-diacyl-sn-glycerol 3-phosphate) by esterifying an acyl-group to the sn-2 position of the glycerol backbone. Next, magnesium-dependent phosphatidate phosphatase catalyzes the conversion of phosphatidic acid into diacylglycerol. Last, the enzyme diacylglycerol O-acyltransferase synthesizes triacylglycerol from diacylglycerol and a fatty acyl-CoA.

References:
PMID 18238778, PMID 21873652, PMID 16214399, PMID 8944226, PMID 24549054, PMID 7772607, PMID 14702039, PMID 17974005

Pathway: De Novo Triacylglycerol Biosynthesis TG(8:0/a-25:0/16:0) (SMP0037493, PW038396)